Model Exported from COBRA Toolbox (emilpaulitz/PCM): MetaCyc:L-isoleucine biosynthesis I (from threonine)
Organism: an organism or community that the file does not name
4 reactions and 3 genes.

- (R)-2,3-Dihydroxy-3-methylpentanoate + 0.599089 prot_G00946 => H2O, water + (S)-3-Methyl-2-oxopentanoic acid in the chloroplast. (R)-2,3-Dihydroxy-3-methylpentanoate hydro-lyase (EC 4.2.1.9), encoded by ATKyr_1_3G33130.
- Glutamate + (S)-3-Methyl-2-oxopentanoic acid + 0.0598643 prot_G00761 => alpha-Ketoglutarate, 2-Oxoglutarate + H+, proton + L-Isoleucine in the chloroplast. L-Isoleucine:2-oxoglutarate aminotransferase (reversible) (EC 2.6.1.42), encoded by ATKyr_1_3G45010.
- alpha-Ketoglutarate, 2-Oxoglutarate + H+, proton + L-Isoleucine + 0.0598643 prot_G00761 => Glutamate + (S)-3-Methyl-2-oxopentanoic acid in the chloroplast. L-Isoleucine:2-oxoglutarate aminotransferase (EC 2.6.1.42), encoded by ATKyr_1_3G45010.
- Pyruvate + 2 H+, proton + 2-Oxobutanoate + 1.04329 prot_G00801 => (S)-2-Aceto-2-hydroxybutanoate + CO2, carbon dioxide in the chloroplast. pyruvate:2-oxobutanoate acetaldehydetransferase (decarboxylating) (EC 2.2.1.6), encoded by ATKyr_1_3G43920.